One subsystem of Pseudomonas_aeruginosa_M74707_SEED_model (liaochen1988/Source_code_for_Pseudomonas_Metabolomics_Paper), a genome-scale metabolic model of Pseudomonas aeruginosa: 4 reactions and 5 genes.
The model file names no subsystems; reactions are grouped by the subsystem or pathway that their identifiers have in BiGG, VMH, KEGG or MetaCyc, so a group may be only a fragment of its pathway.

1. rxn07875, EC 1.2.1.-, 1.2.1.86
   H2O + NAD + Geranial <=> NADH + 2 H+ + Geranic acid  (cytosol_0)
   Genes: fig|287.6625.peg.1982

2. rxn07876, EC 1.2.1.-
   H2O + NAD + (R)-(+)-Citronellal <=> NADH + 2 H+ + Citronellate  (cytosol_0)
   Genes: fig|287.6625.peg.1982

3. rxn07885, EC 1.2.1.-
   H2O + NAD + (S)-(-)-Citronellal <=> NADH + 2 H+ + Citronellate  (cytosol_0)
   Genes: fig|287.6625.peg.1982

4. 3-hydroxy-5-methylhex-4-enoyl-CoA:NAD+ oxidoreductase, EC 1.1.1.35
   NAD + 3-Hydroxy-5-methylhex-4-enoyl-CoA <=> NADH + H+ + 5-Methyl-3-oxo-4-hexenoyl-CoA  (cytosol_0)
   Genes: fig|287.6625.peg.3586 or fig|287.6625.peg.5709 or fig|287.6625.peg.3422 or fig|287.6625.peg.2093

Genes: fig|287.6625.peg.1982, fig|287.6625.peg.3586, fig|287.6625.peg.5709, fig|287.6625.peg.3422, fig|287.6625.peg.2093

Subsystem: Geraniol degradation